A KEGG organism pathway
Organism: Methanosarcina mazei Go1 (Prokaryotes > Archaea > Methanobacteriota > Methanosarcina)
The steps and any description are KEGG's general ones. This genome's genes are matched to them by orthology.

Reaction sequence 1 (genes listed for only part of it):
(1) Acetyl-CoA + Oxaloacetate <=> Citrate. Citrate + CoA <=> Acetyl-CoA + H2O + Oxaloacetate (R00351, EC 2.3.3.1). Catalysed by citrate synthase: MM_1527.
(2) Citrate <=> cis-Aconitate. Citrate <=> cis-Aconitate + H2O (R01325, EC 4.2.1.3). Catalysed by aconitate hydratase A / 2-methylisocitrate dehydratase: MM_1528.
(3) cis-Aconitate <=> Isocitrate. Isocitrate <=> cis-Aconitate + H2O (R01900, EC 4.2.1.3). Catalysed by aconitate hydratase A / 2-methylisocitrate dehydratase: MM_1528.
(4) Isocitrate => Glyoxylate. Reaction R00479. No gene is listed for this step.
(5) Acetyl-CoA + Glyoxylate => (S)-Malate. Reaction R00472 or R00473 then R10612. No gene is listed for this step.
(6) (S)-Malate <=> Oxaloacetate. (S)-Malate + NAD+ <=> Oxaloacetate + NADH + H+ (R00342, EC 1.1.1.37). Catalysed by malate dehydrogenase: MM_1966.

Further reactions:
Acetyl-CoA => Acetoacetyl-CoA. 2 Acetyl-CoA <=> CoA + Acetoacetyl-CoA (R00238, EC 2.3.1.9). Catalysed by acetyl-CoA C-acetyltransferase: MM_0870.
D-Ribulose 1,5-bisphosphate => 2-Phosphoglycolate + 3-Phospho-D-glycerate. D-Ribulose 1,5-bisphosphate + Oxygen <=> 3-Phospho-D-glycerate + 2-Phosphoglycolate (R03140, EC 4.1.1.39). Catalysed by ribulose-bisphosphate carboxylase large chain: MM_1249.
2-Phosphoglycolate => Glycolate. 2-Phosphoglycolate + H2O <=> Glycolate + Orthophosphate (R01334, EC 3.1.3.18). Catalysed by phosphoglycolate phosphatase: MM_3329; phosphoglycolate phosphatase: MM_0456.
Glycolate + Oxygen <=> Glyoxylate + Hydrogen peroxide (R00475, EC 1.1.3.15). Catalysed by glycolate dehydrogenase FAD-linked subunit: MM_1291.
Hydrogen peroxide => Oxygen. 2 Hydrogen peroxide <=> Oxygen + 2 H2O (R00009, EC 1.11.1.6). Catalysed by catalase: MM_1950, MM_2557.
Glycine => L-Serine. 5,10-Methylenetetrahydrofolate + Glycine + H2O <=> Tetrahydrofolate + L-Serine (R00945, EC 2.1.2.1). Catalysed by glycine hydroxymethyltransferase: MM_0442.
Glycolate => Glyoxylate. Glycolate + Acceptor <=> Glyoxylate + Reduced acceptor (R00476, EC 1.1.99.14). Catalysed by glycolate dehydrogenase FAD-linked subunit: MM_1291.
L-Glutamate => L-Glutamine. ATP + L-Glutamate + Ammonia <=> ADP + Orthophosphate + L-Glutamine (R00253, EC 6.3.1.2). Catalysed by glutamine synthetase: MM_3188, MM_0964.
Acetate => Acetyl-CoA. ATP + Acetate + CoA <=> AMP + Diphosphate + Acetyl-CoA (R00235, EC 6.2.1.1). Catalysed by acetyl-CoA synthetase: MM_3180.
N-Formylderivatives => Formate. L-Formylkynurenine + H2O <=> Formate + L-Kynurenine (R01959, EC 3.5.1.9). Catalysed by arylformamidase: MM_2825.
meso-Tartaric acid <=> 2-Hydroxy-3-oxosuccinate. meso-Tartaric acid + NAD+ <=> 2-Hydroxy-3-oxosuccinate + NADH + H+ (R02545, EC 1.1.1.93). Catalysed by tartrate dehydrogenase/decarboxylase / D-malate dehydrogenase: MM_1489.
(R,R)-Tartaric acid <=> 2-Hydroxy-3-oxosuccinate. (R,R)-Tartaric acid + NAD+ <=> 2-Hydroxy-3-oxosuccinate + NADH + H+ (R06180, EC 1.1.1.93). Catalysed by tartrate dehydrogenase/decarboxylase / D-malate dehydrogenase: MM_1489.

This pathway is Glyoxylate and dicarboxylate metabolism - Methanosarcina mazei Go1.
KEGG pathway mma00630
Class: Metabolism > Carbohydrate metabolism

Modules complete in this genome:
Pentose bisphosphate pathway (nucleoside degradation), archaea, nucleoside/NMP => 3-PGA/glycerone phosphate (M00968)
